# Protein export - Pseudomonas aeruginosa B136-33
KEGG pathway psg03060
Organism: Pseudomonas aeruginosa B136-33 (Prokaryotes > Bacteria > other Gammaproteobacteria > Pseudomonas)
Derived from the reference map by orthology, which does not show that the pathway is active here.
Class: Genetic Information Processing > Folding, sorting and degradation

The protein export is the active transport of proteins from the cytoplasm to the exterior of the cell, or to the periplasmic compartment in Gram-negative bacteria. The sec dependent pathway is the general protein export system that transports newly synthesized proteins into or across the cell membrane. The translocation channel is formed from a conserved trimeric membrane protein complex, called the Sec61/SecY complex. The twin-arginine translocation (Tat) pathway is another protein transport system that transports folded proteins in bacteria, archaea, and chloroplasts. Many Tat systems comprise three functionally different membrane proteins, TatA, TatB, and TatC, but TatA and TatE seem to have overlapping functions, with TatA having by far the more important role.

Genes
  secY (G655_03490): preprotein translocase subunit SecY [K03076]
  secE (G655_03320): preprotein translocase subunit SecE [K03073]
  secG (G655_25015): preprotein translocase subunit SecG [K03075]
  secD (G655_05600): preprotein translocase subunit SecD [K03072]
  secF (G655_05605): preprotein translocase subunit SecF [K03074]
  yajC (G655_05595): preprotein translocase subunit YajC [K03210]
  G655_29255: membrane protein insertase [K03217]
  secA (G655_22645): preprotein translocase subunit SecA [K03070; EC 7.4.2.8]
  G655_26990: preprotein translocase subunit SecB [K03071]
  G655_06060: signal recognition particle protein [K03106; EC 3.6.5.4]
  G655_01900: signal recognition particle-docking protein FtsY [K03110]
  tatA (G655_26690): twin arginine translocase protein [K03116]
  tatB (G655_26695): sec-independent translocase [K03117]
  G655_26700: sec-independent protein translocase [K03118]
  G655_18650: signal peptidase [K03100; EC 3.4.21.89]
  G655_21525: signal peptidase I [K03100; EC 3.4.21.89]
  lspA (G655_24030): lipoprotein signal peptidase [K03101; EC 3.4.23.36]
